One subsystem of MEintmetabat2297Balanced (celawson87/reverseEcology), a genome-scale metabolic model of an organism or community that the file does not name: 19 reactions and 2 genes.

1. Dipeptide transport via ABC system (met-ala), EC 3.A.1.5.-
   ATP [cytoplasm] + H2O [cytoplasm] + met-L-ala-L [extracellular] => ADP [cytoplasm] + H+ [cytoplasm] + met-L-ala-L [cytoplasm] + Phosphate [cytoplasm]
   Genes: kb|g.236106.CDS.1183 or kb|g.236106.CDS.655

2. Dipeptide transport via ABC system (ala-leu), EC 3.6.3.23, 3.A.1.5.-
   ATP [cytoplasm] + H2O [cytoplasm] + Ala-Leu [extracellular] => ADP [cytoplasm] + H+ [cytoplasm] + Phosphate [cytoplasm] + Ala-Leu [cytoplasm]
   Genes: kb|g.236106.CDS.1183 or kb|g.236106.CDS.655

3. Gly-Cys ABC transporters, EC 3.A.1.5.-
   ATP [cytoplasm] + H2O [cytoplasm] + Gly-Cys [extracellular] => ADP [cytoplasm] + H+ [cytoplasm] + Phosphate [cytoplasm] + Gly-Cys [cytoplasm]
   Genes: kb|g.236106.CDS.1183 or kb|g.236106.CDS.655

4. Gly-Try ABC transporters, EC 3.A.1.5.-
   ATP [cytoplasm] + H2O [cytoplasm] + Gly-Tyr [extracellular] => ADP [cytoplasm] + H+ [cytoplasm] + Phosphate [cytoplasm] + Gly-Tyr [cytoplasm]
   Genes: kb|g.236106.CDS.1183 or kb|g.236106.CDS.655

5. Dipeptide transport via ABC system (cgly), EC 3.6.3.23, 3.A.1.5.-
   ATP [cytoplasm] + H2O [cytoplasm] + Cys-Gly [extracellular] => ADP [cytoplasm] + H+ [cytoplasm] + Phosphate [cytoplasm] + Cys-Gly [cytoplasm]
   Genes: kb|g.236106.CDS.1183 or kb|g.236106.CDS.655

6. Dipeptide transport via ABC system (ala-glu), EC 3.A.1.5.-
   ATP [cytoplasm] + H2O [cytoplasm] + ala-L-glu-L [extracellular] => ADP [cytoplasm] + H+ [cytoplasm] + Phosphate [cytoplasm] + ala-L-glu-L [cytoplasm]
   Genes: kb|g.236106.CDS.1183 or kb|g.236106.CDS.655

7. Dipeptide transport via ABC system (gly-asp), EC 3.6.3.23
   ATP [cytoplasm] + H2O [cytoplasm] + gly-asp-L [extracellular] => ADP [cytoplasm] + H+ [cytoplasm] + Phosphate [cytoplasm] + gly-asp-L [cytoplasm]
   Genes: kb|g.236106.CDS.1183 or kb|g.236106.CDS.655

8. Dipeptide transport via ABC system (ala-his), EC 3.6.3.23, 3.A.1.5.-
   ATP [cytoplasm] + H2O [cytoplasm] + Ala-His [extracellular] => ADP [cytoplasm] + H+ [cytoplasm] + Phosphate [cytoplasm] + Ala-His [cytoplasm]
   Genes: kb|g.236106.CDS.1183 or kb|g.236106.CDS.655

9. Gly-Leu ABC transporters, EC 3.A.1.5.-
   ATP [cytoplasm] + H2O [cytoplasm] + Gly-Leu [extracellular] => ADP [cytoplasm] + H+ [cytoplasm] + Phosphate [cytoplasm] + Gly-Leu [cytoplasm]
   Genes: kb|g.236106.CDS.1183 or kb|g.236106.CDS.655

10. Dipeptide transport via ABC system (ala-asp), EC 3.6.3.23, 3.A.1.5.-
   ATP [cytoplasm] + H2O [cytoplasm] + ala-L-asp-L [extracellular] => ADP [cytoplasm] + H+ [cytoplasm] + Phosphate [cytoplasm] + ala-L-asp-L [cytoplasm]
   Genes: kb|g.236106.CDS.1183 or kb|g.236106.CDS.655

11. Dipeptide transport via ABC system (ala-gln), EC 3.6.3.23, 3.A.1.5.-
   ATP [cytoplasm] + H2O [cytoplasm] + Ala-Gln [extracellular] => ADP [cytoplasm] + H+ [cytoplasm] + Phosphate [cytoplasm] + Ala-Gln [cytoplasm]
   Genes: kb|g.236106.CDS.1183 or kb|g.236106.CDS.655

12. Dipeptide transport via ABC system (gly-glu)
   ATP [cytoplasm] + H2O [cytoplasm] + gly-glu-L [extracellular] => ADP [cytoplasm] + H+ [cytoplasm] + Phosphate [cytoplasm] + gly-glu-L [cytoplasm]
   Genes: kb|g.236106.CDS.1183 or kb|g.236106.CDS.655

13. Dipeptide transport via ABC system (gly-gln), EC 3.6.3.23, 3.A.1.5.-
   ATP [cytoplasm] + H2O [cytoplasm] + Gly-Gln [extracellular] => ADP [cytoplasm] + H+ [cytoplasm] + Phosphate [cytoplasm] + Gly-Gln [cytoplasm]
   Genes: kb|g.236106.CDS.1183 or kb|g.236106.CDS.655

14. Dipeptide transport via ABC system (gly-asn), EC 3.A.1.5.-
   ATP [cytoplasm] + H2O [cytoplasm] + gly-asn-L [extracellular] => ADP [cytoplasm] + H+ [cytoplasm] + Phosphate [cytoplasm] + gly-asn-L [cytoplasm]
   Genes: kb|g.236106.CDS.1183 or kb|g.236106.CDS.655

15. Dipeptide transport via ABC system (ala-gly), EC 3.6.3.23, 3.A.1.5.-
   ATP [cytoplasm] + H2O [cytoplasm] + L-alanylglycine [extracellular] => ADP [cytoplasm] + H+ [cytoplasm] + Phosphate [cytoplasm] + L-alanylglycine [cytoplasm]
   Genes: kb|g.236106.CDS.1183 or kb|g.236106.CDS.655

16. Dipeptide transport via ABC system (gly-met), EC 3.6.3.23, 3.A.1.5.-
   ATP [cytoplasm] + H2O [cytoplasm] + Gly-Met [extracellular] => ADP [cytoplasm] + H+ [cytoplasm] + Phosphate [cytoplasm] + Gly-Met [cytoplasm]
   Genes: kb|g.236106.CDS.1183 or kb|g.236106.CDS.655

17. Gly-Phe ABC transporters, EC 3.A.1.5.-
   ATP [cytoplasm] + H2O [cytoplasm] + Gly-Phe [extracellular] => ADP [cytoplasm] + H+ [cytoplasm] + Phosphate [cytoplasm] + Gly-Phe [cytoplasm]
   Genes: kb|g.236106.CDS.1183 or kb|g.236106.CDS.655

18. Dipeptide transport via ABC system (ala-thr), EC 3.A.1.5.-
   ATP [cytoplasm] + H2O [cytoplasm] + ala-L-Thr-L [extracellular] => ADP [cytoplasm] + H+ [cytoplasm] + ala-L-Thr-L [cytoplasm] + Phosphate [cytoplasm]
   Genes: kb|g.236106.CDS.1183 or kb|g.236106.CDS.655

19. Dipeptide transport via ABC system (gly-pro-L), EC 3.A.1.5.-
   ATP [cytoplasm] + H2O [cytoplasm] + gly-pro-L [extracellular] => ADP [cytoplasm] + H+ [cytoplasm] + Phosphate [cytoplasm] + gly-pro-L [cytoplasm]
   Genes: kb|g.236106.CDS.1183 or kb|g.236106.CDS.655

Subsystem: ABC transporter dipeptide (TC 3.A.1.5.2)